Biosynthesis of nucleotide sugars - Microvirga sp. 17 mud 1-3
KEGG pathway miv01250
Organism: Microvirga sp. 17 mud 1-3 (Prokaryotes > Bacteria > Alphaproteobacteria > Microvirga)
Projected from a reference pathway through KEGG orthologs, so not all of it need apply to this organism.
Class: Pathway map

## UDP-MurNAc biosynthesis, Fru-6P => UDP-MurNAc (module M00995, complete in this genome)
1. D-Fructose 6-phosphate => D-Glucosamine 6-phosphate. L-Glutamine + D-Fructose 6-phosphate <=> L-Glutamate + D-Glucosamine 6-phosphate (R00768, EC 2.6.1.16). Catalysed by glutamine---fructose-6-phosphate transaminase (isomerizing): C4E04_03090, glmS (C4E04_10915).
2. D-Glucosamine 6-phosphate => alpha-D-Glucosamine 1-phosphate. alpha-D-Glucosamine 1-phosphate <=> D-Glucosamine 6-phosphate (R02060, EC 5.4.2.10). Catalysed by phosphoglucosamine mutase: C4E04_17085.
3. alpha-D-Glucosamine 1-phosphate => N-Acetyl-alpha-D-glucosamine 1-phosphate. Acetyl-CoA + alpha-D-Glucosamine 1-phosphate <=> CoA + N-Acetyl-alpha-D-glucosamine 1-phosphate (R05332, EC 2.3.1.157). Catalysed by bifunctional UDP-N-acetylglucosamine pyrophosphorylase / glucosamine-1-phosphate N-acetyltransferase: glmU (C4E04_10920).
4. N-Acetyl-alpha-D-glucosamine 1-phosphate => UDP-N-acetyl-alpha-D-glucosamine. UTP + N-Acetyl-alpha-D-glucosamine 1-phosphate <=> Diphosphate + UDP-N-acetyl-alpha-D-glucosamine (R00416, EC 2.7.7.23). Catalysed by bifunctional UDP-N-acetylglucosamine pyrophosphorylase / glucosamine-1-phosphate N-acetyltransferase: glmU.
5. UDP-N-acetyl-alpha-D-glucosamine => UDP-N-acetyl-3-(1-carboxyvinyl)-D-glucosamine. Phosphoenolpyruvate + UDP-N-acetyl-alpha-D-glucosamine <=> UDP-N-acetyl-3-(1-carboxyvinyl)-D-glucosamine + Orthophosphate (R00660, EC 2.5.1.7). Catalysed by UDP-N-acetylglucosamine 1-carboxyvinyltransferase: murA (C4E04_16355).
6. UDP-N-acetyl-3-(1-carboxyvinyl)-D-glucosamine => UDP-N-acetylmuramate. UDP-N-acetylmuramate + NAD+ <=> UDP-N-acetyl-3-(1-carboxyvinyl)-D-glucosamine + NADH + H+ (R03191, EC 1.3.1.98). Catalysed by UDP-N-acetylmuramate dehydrogenase: C4E04_06580. Alternatively: UDP-N-acetylmuramate + NADP+ <=> UDP-N-acetyl-3-(1-carboxyvinyl)-D-glucosamine + NADPH + H+ (R03192, EC 1.3.1.98). Catalysed by UDP-N-acetylmuramate dehydrogenase: C4E04_06580.

## dTDP-L-Rha biosynthesis, Glc-1P => dTDP-L-Rha (module M00793, complete in this genome)
1. D-Glucose 1-phosphate => dTDP-glucose. dTTP + D-Glucose 1-phosphate <=> Diphosphate + dTDP-glucose (R02328, EC 2.7.7.24). Catalysed by glucose-1-phosphate thymidylyltransferase: rfbA (C4E04_13615).
2. dTDP-glucose => dTDP-4-oxo-6-deoxy-D-glucose. dTDP-glucose <=> dTDP-4-oxo-6-deoxy-D-glucose + H2O (R06513, EC 4.2.1.46). Catalysed by dTDP-glucose 4,6-dehydratase: rfbB (C4E04_13630).
3. dTDP-4-oxo-6-deoxy-D-glucose <=> dTDP-4-dehydro-beta-L-rhamnose (R06514, EC 5.1.3.13). Catalysed by dTDP-4-dehydrorhamnose 3,5-epimerase: rfbC (C4E04_13625).
4. dTDP-4-dehydro-beta-L-rhamnose => dTDP-L-rhamnose. dTDP-L-rhamnose + NADP+ <=> dTDP-4-dehydro-beta-L-rhamnose + NADPH + H+ (R02777, EC 1.1.1.133). Catalysed by dTDP-4-dehydrorhamnose reductase: rfbD (C4E04_13620).

## UDP-Glc biosynthesis, Glc => UDP-Glc (module M00549, complete in this genome)
1. alpha-D-Glucose => alpha-D-Glucose 6-phosphate. ATP + alpha-D-Glucose <=> ADP + alpha-D-Glucose 6-phosphate (R01786, EC 2.7.1.2). Catalysed by glucokinase: C4E04_03020.
2. alpha-D-Glucose 6-phosphate => D-Glucose 1-phosphate. D-Glucose 1-phosphate <=> alpha-D-Glucose 6-phosphate (R00959, EC 5.4.2.2). Catalysed by phosphoglucomutase: C4E04_08395.
3. D-Glucose 1-phosphate => UDP-glucose. UTP + D-Glucose 1-phosphate <=> Diphosphate + UDP-glucose (R00289, EC 2.7.7.9). Catalysed by UTP--glucose-1-phosphate uridylyltransferase: C4E04_17510.

## UDP-GlcA/GalA biosynthesis, UDP-Glc => UDP-GlcA => UDP-GalA (module M00999, complete in this genome)
1. UDP-glucose => UDP-glucuronate. UDP-glucose + H2O + 2 NAD+ <=> UDP-glucuronate + 2 NADH + 2 H+ (R00286, EC 1.1.1.22). Catalysed by UDPglucose 6-dehydrogenase: C4E04_13515.
2. UDP-glucuronate <=> UDP-D-galacturonate (R01385, EC 5.1.3.6). Catalysed by UDP-glucuronate 4-epimerase: C4E04_20670.

## UDP-ManNAcA biosynthesis, UDP-GlcNAc => UDP-ManNAcA (module M01014, complete in this genome)
1. UDP-N-acetyl-alpha-D-glucosamine <=> UDP-N-acetyl-D-mannosamine (R00420, EC 5.1.3.14). Catalysed by UDP-N-acetylglucosamine 2-epimerase (non-hydrolysing): C4E04_02335.
2. UDP-N-acetyl-D-mannosamine => UDP-N-acetyl-D-mannosaminouronate. UDP-N-acetyl-D-mannosamine + 2 NAD+ + H2O <=> UDP-N-acetyl-D-mannosaminouronate + 2 NADH + 2 H+ (R03317, EC 1.1.1.336). Catalysed by UDP-N-acetyl-D-mannosaminuronic acid dehydrogenase: C4E04_02330.

## UDP-Galf biosynthesis, UDP-Glc => UDP-Galf (module M01004, complete in this genome)
1. UDP-glucose <=> UDP-alpha-D-galactose (R00291, EC 5.1.3.2). Catalysed by UDP-glucose 4-epimerase: galE (C4E04_06170).
2. UDP-alpha-D-galactose <=> UDP-alpha-D-galactofuranose (R00505, EC 5.4.99.9). Catalysed by UDP-galactopyranose mutase: glf (C4E04_02530).

## UDP-ManNAc3NAcA biosynthesis, UDP-GlcNAc => UDP-ManNAc3NAcA (module M01035, partly present)
1. UDP-N-acetyl-alpha-D-glucosamine => UDP-N-acetyl-2-amino-2-deoxy-D-glucuronate. UDP-N-acetyl-alpha-D-glucosamine + 2 NAD+ + H2O <=> UDP-N-acetyl-2-amino-2-deoxy-D-glucuronate + 2 NADH + 2 H+ (R00421, EC 1.1.1.136). Catalysed by UDP-N-acetyl-D-glucosamine dehydrogenase: C4E04_12590, C4E04_13645.
2. UDP-N-acetyl-2-amino-2-deoxy-D-glucuronate => UDP-2-acetamido-2-deoxy-alpha-D-ribo-hex-3-uluronate. Reaction R10140. No gene is listed for this step.
3. UDP-2-acetamido-2-deoxy-alpha-D-ribo-hex-3-uluronate => UDP-2-acetamido-3-amino-2,3-dideoxy-alpha-D-glucuronate. UDP-2-acetamido-2-deoxy-alpha-D-ribo-hex-3-uluronate + L-Glutamate <=> UDP-2-acetamido-3-amino-2,3-dideoxy-alpha-D-glucuronate + 2-Oxoglutarate (R10141, EC 2.6.1.98). Catalysed by UDP-2-acetamido-2-deoxy-ribo-hexuluronate aminotransferase: C4E04_12580, C4E04_13635.
4. UDP-2-acetamido-3-amino-2,3-dideoxy-alpha-D-glucuronate => UDP-2,3-diacetamido-2,3-dideoxy-alpha-D-glucuronate. Acetyl-CoA + UDP-2-acetamido-3-amino-2,3-dideoxy-alpha-D-glucuronate <=> CoA + UDP-2,3-diacetamido-2,3-dideoxy-alpha-D-glucuronate (R10100, EC 2.3.1.201). Catalysed by UDP-2-acetamido-3-amino-2,3-dideoxy-glucuronate N-acetyltransferase: C4E04_12585, C4E04_13640, C4E04_13730.
5. UDP-2,3-diacetamido-2,3-dideoxy-alpha-D-glucuronate <=> UDP-2,3-diacetamido-2,3-dideoxy-alpha-D-mannuronate (R09600, EC 5.1.3.23). Catalysed by UDP-GlcNAc3NAcA epimerase: C4E04_13610, C4E04_13650.

## CMP-KDO biosynthesis, ribulose-5P => CMP-KDO (module M00063, partly present)
1. D-Ribulose 5-phosphate => D-Arabinose 5-phosphate. D-Arabinose 5-phosphate <=> D-Ribulose 5-phosphate (R01530, EC 5.3.1.13). Catalysed by arabinose-5-phosphate isomerase: C4E04_17515.
2. D-Arabinose 5-phosphate => 3-Deoxy-D-manno-octulosonate 8-phosphate. 3-Deoxy-D-manno-octulosonate 8-phosphate + Orthophosphate <=> Phosphoenolpyruvate + D-Arabinose 5-phosphate + H2O (R03254, EC 2.5.1.55). Catalysed by 2-dehydro-3-deoxyphosphooctonate aldolase (KDO 8-P synthase): C4E04_09955.
3. 3-Deoxy-D-manno-octulosonate 8-phosphate => 3-Deoxy-D-manno-octulosonate. Reaction R03350. No gene is listed for this step.
4. 3-Deoxy-D-manno-octulosonate => CMP-3-deoxy-D-manno-octulosonate. CTP + 3-Deoxy-D-manno-octulosonate <=> Diphosphate + CMP-3-deoxy-D-manno-octulosonate (R03351, EC 2.7.7.38). Catalysed by 3-deoxy-manno-octulosonate cytidylyltransferase (CMP-KDO synthetase): C4E04_15420.

## UDP-MurNAc biosynthesis, anhMurNAc => UDP-MurNAc (module M00996, partly present)
1. 1,6-Anhydro-N-acetyl-beta-muramate => N-Acetylmuramic acid 6-phosphate. ATP + 1,6-Anhydro-N-acetyl-beta-muramate + H2O <=> ADP + N-Acetylmuramic acid 6-phosphate (R12755, EC 2.7.1.170). Catalysed by anhydro-N-acetylmuramic acid kinase: C4E04_03055.
2. N-Acetylmuramic acid 6-phosphate => N-Acetylmuramate. Reaction R11785. No gene is listed for this step.
3. N-Acetylmuramate => N-Acetylmuramic acid alpha-1-phosphate. N-Acetylmuramate + ATP <=> N-Acetylmuramic acid alpha-1-phosphate + ADP (R11024, EC 2.7.1.221). Catalysed by N-acetylmuramate 1-kinase: C4E04_19480.
4. N-Acetylmuramic acid alpha-1-phosphate => UDP-N-acetylmuramate. N-Acetylmuramic acid alpha-1-phosphate + UTP <=> UDP-N-acetylmuramate + Diphosphate (R11025, EC 2.7.7.99). Catalysed by N-acetyl-alpha-D-muramate 1-phosphate uridylyltransferase: C4E04_19485.

## GDP-Man biosynthesis, Fru-6P => GDP-Man (module M01000, partly present)
1. D-Fructose 6-phosphate <=> D-Mannose 6-phosphate. D-Mannose 6-phosphate <=> D-Fructose 6-phosphate (R00772, EC 5.3.1.8). Catalysed by mannose-1-phosphate guanylyltransferase / mannose-6-phosphate isomerase: C4E04_04835.
2. D-Mannose 6-phosphate => D-Mannose 1-phosphate. Reaction R01818. No gene is listed for this step.
3. D-Mannose 1-phosphate => GDP-mannose. GTP + D-Mannose 1-phosphate <=> Diphosphate + GDP-mannose (R00885, EC 2.7.7.13). Catalysed by mannose-1-phosphate guanylyltransferase / mannose-6-phosphate isomerase: C4E04_04835.

## Further reactions
  alpha-D-Glucose 6-phosphate <=> D-Fructose 6-phosphate (R13199, EC 5.3.1.9). Catalysed by glucose-6-phosphate isomerase: C4E04_04105.
  UDP-L-arabinose <=> UDP-L-arabinofuranose (R09009, EC 5.4.99.9). Catalysed by UDP-galactopyranose mutase: glf.
  N-Acetyl-D-glucosamine => N-Acetyl-alpha-D-glucosamine 1-phosphate. N-Acetyl-D-glucosamine + ATP <=> N-Acetyl-alpha-D-glucosamine 1-phosphate + ADP (R08968, EC 2.7.1.162, 2.7.1.-). Catalysed by N-acetylmuramate 1-kinase: C4E04_19480.
  D-Fructose => D-Fructose 6-phosphate. ATP + D-Fructose <=> ADP + D-Fructose 6-phosphate (R00760, EC 2.7.1.4). Catalysed by fructokinase: C4E04_08400.

## Modules complete in this genome
  UDP-Glc biosynthesis, Glc => UDP-Glc (M00549)
  dTDP-L-Rha biosynthesis, Glc-1P => dTDP-L-Rha (M00793)
  UDP-GlcNAc biosynthesis, prokaryotes, Fru-6P => UDP-GlcNAc (M00909)
  UDP-MurNAc biosynthesis, Fru-6P => UDP-MurNAc (M00995)
  UDP-GlcA/GalA biosynthesis, UDP-Glc => UDP-GlcA => UDP-GalA (M00999)
  UDP-ManNAcA biosynthesis, UDP-GlcNAc => UDP-ManNAcA (M01014)
  UDP-Galf biosynthesis, UDP-Glc => UDP-Galf (M01004)
